# RNA degradation - Nostoc sp. PCC 7524
KEGG pathway nop03018
Organism: Nostoc sp. PCC 7524 (Prokaryotes > Bacteria > Cyanobacteriota > Nostoc)
The steps and any description are KEGG's general ones. This genome's genes are matched to them by orthology.
Class: Genetic Information Processing > Folding, sorting and degradation

Genes
Nos7524_4235: ribonuclease, Rne/Rng family [K08300; EC 3.1.26.12]
Nos7524_5221: phosphopyruvate hydratase [K01689; EC 4.2.1.11]
Nos7524_3512: polyribonucleotide nucleotidyltransferase [K00962; EC 2.7.7.8]
Nos7524_0789: exoribonuclease R [K12573; EC 3.1.13.1]
Nos7524_2499: DNA/RNA helicase, superfamily II [K05592; EC 5.6.2.7]
Nos7524_0555: ATP-dependent DNA helicase RecQ [K03654; EC 5.6.2.4]
Nos7524_1583: ATP-dependent DNA helicase, RecQ family [K03654; EC 5.6.2.4]
Nos7524_3033: hypothetical protein [K12574; EC 3.1.-.-]
Nos7524_0580: chaperone protein DnaK [K04043]
Nos7524_3785: chaperone protein DnaK [K04043]
Nos7524_4072: chaperone protein DnaK [K04043]
Nos7524_4569: chaperone protein DnaK [K04043]
Nos7524_0012: chaperonin GroL [K04077; EC 5.6.1.7]
Nos7524_2949: chaperonin GroL [K04077; EC 5.6.1.7]
Nos7524_0236: hypothetical protein [K03666]
Nos7524_4103: polyphosphate kinase 1 [K00937; EC 2.7.4.1]
